One subsystem of Lactobacillus paraplantarum strain CRL 1905 (Tjmoutinho/Lactobacillus), a genome-scale metabolic model of Lactiplantibacillus paraplantarum: 3 reactions and 7 genes.
The model file names no subsystems; reactions are grouped by the subsystem or pathway that their identifiers have in BiGG, VMH, KEGG or MetaCyc, so a group may be only a fragment of its pathway.

reaction | equation | compartment | EC | gene rule | PMID
oxaloacetate carboxy-lyase (pyruvate-forming) | Oxaloacetate + H+ -> CO2 + Pyruvate | cytosol | 1.1.1.38, 1.1.1.40, 4.1.1.112 | 60520_._4_._peg_._1167 | -
Pyruvate:oxygen 2-oxidoreductase (phosphorylating) | O2 + Phosphate + Pyruvate + H+ -> CO2 + H2O2 + Acetylphosphate | cytosol | 1.2.3.3 | 60520_._4_._peg_._1089 or 60520_._4_._peg_._1091 or 60520_._4_._peg_._1489 | -
(S)-Lactate:ferricytochrome-c 2-oxidoreductase | 2 Cytochrome c3+ + L-Lactate <-> Pyruvate + 2 H+ + 2 Cytochrome c2+ | cytosol | 1.1.2.3 | 60520_._4_._peg_._727 or 60520_._4_._peg_._839 or 60520_._4_._peg_._991 | -

Genes: 60520_._4_._peg_._1089, 60520_._4_._peg_._1091, 60520_._4_._peg_._1489, 60520_._4_._peg_._1167, 60520_._4_._peg_._727, 60520_._4_._peg_._839, 60520_._4_._peg_._991

Subsystem: Pyruvate metabolism